Biotin metabolism in Saccharomyces cerevisiae (strain ATCC 204508 / S288c)
Subsystem of Path2Models BMID000000141353, a genome-scale metabolic model of Saccharomyces cerevisiae (strain ATCC 204508 / S288c). It holds 7 reactions and 7 genes.
The model assigns no subsystems; reactions are grouped by the KEGG pathway of their KEGG reaction, so a group may be only a fragment of its pathway. Arrows are two-way because the pipeline did not curate directions.

reaction | equation | compartment | EC | gene rule | PMID
Biotinyl-5'-AMP:apo-[carboxylase] ligase (AMP-forming) | H(+) + AMP + Holo-[carboxylase] ⇌ biotinyl-5'-AMP + Apo-[carboxylase] | intracellular | 6.3.4.10, 6.3.4.11, 6.3.4.15, 6.3.4.9 | BPL1 | -
biotin:CoA ligase (AMP-forming) | H(+) + ATP + biotin ⇌ diphosphate(3-) + biotinyl-5'-AMP | intracellular | 6.2.1.11, 6.3.4.10, 6.3.4.11, 6.3.4.15, 6.3.4.9 | BPL1 | -
dethiobiotin:sulfur sulfurtransferase | 2 H(+) + dethiobiotin(1-) + 2 S-adenosyl-L-methionine + 2 e(-) + a sulfur acceptor ⇌ biotin + 2 5'-deoxyadenosine + 2 L-methionine zwitterion | intracellular | 2.8.1.6 | BIO2 | -
7,8-Diaminononanoate:carbon-dioxide cyclo-ligase | 3 H(+) + dethiobiotin(1-) + ADP + phosphate ⇌ 7,8-diaminononanoate cation + CO(2) + ATP | intracellular | 6.3.3.3 | BIO4 or MetaCyc_YNR057C_MONOMER | -
glutaryl-[acp]-methyl-ester:malonyl-[acyl-carrier protein] C-acyltransferase (decarboxylating) | CO(2) + holo-[acyl-carrier protein] + 3-Ketopimeloyl-[acp] methyl ester ⇌ carboxyacetyl-[acyl-carrier protein] + Glutaryl-[acp] methyl ester | intracellular | 2.3.1.179, 2.3.1.41 | CEM1 | -
malonyl-[acyl-carrier protein]-methyl-ester:malonyl-[acyl-carrier protein] C-acyltransferase | CO(2) + holo-[acyl-carrier protein] + 3-Ketoglutaryl-[acp] methyl ester ⇌ carboxyacetyl-[acyl-carrier protein] + Malonyl-[acp] methyl ester | intracellular | 2.3.1.179, 2.3.1.41 | CEM1 | -
S-Adenosyl-L-methionine:8-amino-7-oxononanoate aminotransferase | 8-amino-7-oxononanoic acid zwitterion + S-adenosyl-L-methionine ⇌ 7,8-diaminononanoate cation + S-adenosyl-4-methylthio-2-oxobutanoate | intracellular | 2.6.1.62 | BIO3 or MetaCyc_YNR058W_MONOMER | -

Genes: BPL1, BIO2, BIO4, MetaCyc_YNR057C_MONOMER, BIO3, MetaCyc_YNR058W_MONOMER, CEM1